# Base excision repair - Cupriavidus sp. P-10
KEGG pathway cupp03410
Organism: Cupriavidus sp. P-10 (Prokaryotes > Bacteria > Betaproteobacteria > Cupriavidus)
Derived from the reference map by orthology, which does not show that the pathway is active here.
Only part of this genome's gene assignments is listed here.
Class: Genetic Information Processing > Replication and repair

Genes:
- xth (CTP10_R01670): exodeoxyribonuclease III [K01142; EC 3.1.11.2]
- xth (CTP10_R11860): exodeoxyribonuclease III [K01142; EC 3.1.11.2]
- xth (CTP10_R57110): exodeoxyribonuclease III [K01142; EC 3.1.11.2]
- ligA (CTP10_R17810): DNA ligase (NAD+) [K01972; EC 6.5.1.2]
- polA (CTP10_R24070): DNA polymerase I [K02335; EC 2.7.7.7]
- mutY (CTP10_R03230): A/G-specific adenine glycosylase [K03575; EC 3.2.2.31]
- CTP10_R29790: uracil-DNA glycosylase [K03648; EC 3.2.2.27]
- recJ (CTP10_R10460): single-stranded-DNA-specific exonuclease [K07462; EC 3.1.-.-]
- mutM (CTP10_R03210): formamidopyrimidine-DNA glycosylase [K10563; EC 3.2.2.23, 4.2.99.18]
- nth (CTP10_R10220): endonuclease III [K10773; EC 3.2.2.-, 4.2.99.18]
